UTI89 (PaulineGHG/aucomana): citrate lyase activation
Organism: an organism or community that the file does not name
3 reactions and 3 genes.

1. 2-(5''-triphosphoribosyl)-3'-dephosphocoenzyme-A synthase (2.7.8.25-RXN)
   3'-dephospho-CoA + ATP => 2'-(5''-triphospho-α-D-ribosyl)-3'-dephospho-CoA + adenine  (cytosol)
   Genes: UTI89_C0615

2. apo-citrate lyase phosphoribosyl-dephospho-CoA transferase (2.7.7.61-RXN)
   2'-(5''-triphospho-α-D-ribosyl)-3'-dephospho-CoA + an apo [citrate-lyase acyl-carrier protein] => a holo [citrate lyase acyl-carrier protein] + diphosphate  (cytosol)
   Genes: UTI89_C0616

3. citrate lyase synthetase (citrate (pro-3S)-lyase ligase) (CITC-RXN)
   a holo [citrate lyase acyl-carrier protein] + acetate + ATP => an acetyl-holo [citrate lyase acyl-carrier protein] + diphosphate + AMP  (cytosol)
   Genes: UTI89_C0622

Genes: UTI89_C0616, UTI89_C0615, UTI89_C0622